Organism: Homo sapiens
Category: Metabolite Pathway / Metabolic

Description:
A triglyceride (TG, triacylglycerol, TAG, or triacylglyceride) is an ester derived from glycerol and three fatty acids. Triglycerides are the main constituents of body fat in humans and other animals, as well as vegetable fat. They are also present in the blood to enable the bidirectional transference of adipose fat and blood glucose from the liver, and are a major component of human skin oils. (Wikipedia) De novo biosynthesis of triglycerides is also known as the phosphatidic acid pathway, and it is mainly associated with the liver and adipose tissue. All membrane-localized enzymes are coloured dark green in the image. First, dihydroxyacetone phosphate (or glycerone phosphate) from glycolysis is used by the cytosolic enzyme glycerol-3-phosphate dehydrogenase [NAD(+)] to synthesize sn-glycerol 3-phosphate. Second, the mitochondrial outer membrane enzyme glycerol-3-phosphate acyltransferase esterifies an acyl-group to the sn-1 position of sn-glycerol 3-phosphate to form 1-acyl-sn-glycerol 3-phosphate (lysophosphatidic acid or LPA). The next three steps are localized to the endoplasmic reticulum membrane. The enzyme 1-acyl-sn-glycerol-3-phosphate acyltransferase converts LPA into phosphatidic acid (1,2-diacyl-sn-glycerol 3-phosphate) by esterifying an acyl-group to the sn-2 position of the glycerol backbone. Next, magnesium-dependent phosphatidate phosphatase catalyzes the conversion of phosphatidic acid into diacylglycerol. Last, the enzyme diacylglycerol O-acyltransferase synthesizes triacylglycerol from diacylglycerol and a fatty acyl-CoA.

Reactions:
1. NADH + Dihydroxyacetone phosphate + Hydrogen Ion => NAD + Glycerol 3-phosphate; catalyst: Glycerol-3-phosphate dehydrogenase [NAD(+)], cytoplasmic (GPD1)
2. Docosanoyl-CoA + Glycerol 3-phosphate => Coenzyme A + LPA(22:0/0:0); catalyst: Glycerol-3-phosphate acyltransferase 1, mitochondrial (GPAM)
3. Nonadecanoyl-CoA + LPA(22:0/0:0) => Coenzyme A + PA(22:0/19:0); catalyst: 1-acyl-sn-glycerol-3-phosphate acyltransferase alpha (AGPAT1)
4. Water + PA(22:0/19:0) => DG(22:0/19:0/0:0) + Phosphate; catalyst: Phosphatidate phosphatase LPIN1 (LPIN1)
5. DG(22:0/19:0/0:0) + Isoeicosanoyl-CoA => Coenzyme A + TG(22:0/19:0/i-20:0); catalyst: Diacylglycerol O-acyltransferase 1 (DGAT1)

Linked pathways:
Glycolysis via Dihydroxyacetone phosphate

Proteins:
Glycerol-3-phosphate acyltransferase 1, mitochondrial (GPAM, Q9HCL2); Glycerol-3-phosphate dehydrogenase [NAD(+)], cytoplasmic (GPD1, P21695); 1-acyl-sn-glycerol-3-phosphate acyltransferase alpha (AGPAT1, Q99943); Diacylglycerol O-acyltransferase 1 (DGAT1, O75907); Phosphatidate phosphatase LPIN1 (LPIN1, Q14693)

Metabolites:
Coenzyme A; DG(22:0/19:0/0:0); Dihydroxyacetone phosphate; Docosanoyl-CoA; Glycerol 3-phosphate; Hydrogen Ion; Isoeicosanoyl-CoA; LPA(22:0/0:0); NAD; NADH; Nonadecanoyl-CoA; PA(22:0/19:0); Phosphate; TG(22:0/19:0/i-20:0); Water

References:
PMID 18238778, PMID 21873652, PMID 16214399, PMID 8944226, PMID 24549054, PMID 7772607, PMID 14702039, PMID 17974005

Pathway: De Novo Triacylglycerol Biosynthesis TG(22:0/19:0/i-20:0) (SMP0036184, PW037086)